Inositol phosphate metabolism in Bacteroides fluxus (metagenomic species pangenome msp_0336)
Subsystem of Gut microbiome atlas model msp_0336, a genome-scale metabolic model of Bacteroides fluxus (metagenomic species pangenome msp_0336). It holds 4 reactions.
The model file names no subsystems; reactions are grouped by the subsystem or pathway that their identifiers have in BiGG, VMH, KEGG or MetaCyc, so a group may be only a fragment of its pathway.

1. myo-Inositol 4-phosphate phosphahydrolase, EC 3.1.3.25
   H2O + Inositol 4-phosphate => Phosphate + H+ + L-Inositol  (cytosol)

2. 1-Phosphatidyl-D-myo-inositol inositolphosphohydrolase, EC 3.1.4.3, 4.6.1.13
   H2O + 1-Phosphatidyl-myo-inositol => Inositol 1-phosphate + 1,2-Diacyl-sn-glycerol  (cytosol)

3. myo-Inositol 1-phosphate phosphahydrolase, EC 3.1.3.25
   H2O + Inositol 1-phosphate => Phosphate + H+ + L-Inositol  (cytosol)

4. ATP:1-Phosphatidyl-1D-myo-inositol 4-phosphotransferase, EC 2.7.1.67
   ATP + 1-Phosphatidyl-myo-inositol => ADP + Phosphatidylinositol 4-phosphate  (cytosol)